Pyruvate metabolism - Cupriavidus sp. USMAA2-4
KEGG pathway cuu00620
Organism: Cupriavidus sp. USMAA2-4 (Prokaryotes > Bacteria > Betaproteobacteria > Cupriavidus)
Projected from a reference pathway through KEGG orthologs, so not all of it need apply to this organism.
Class: Metabolism > Carbohydrate metabolism

## Pyruvate oxidation, pyruvate => acetyl-CoA (module M00307, complete in this genome)
1. Pyruvate + Thiamin diphosphate => 2-(alpha-Hydroxyethyl)thiamine diphosphate. Pyruvate + Thiamin diphosphate <=> 2-(alpha-Hydroxyethyl)thiamine diphosphate + CO2 (R00014, EC 1.2.4.1). Catalysed by pyruvate dehydrogenase E1 component: BKK79_19170, BKK79_22575.
2. 2-(alpha-Hydroxyethyl)thiamine diphosphate + Enzyme N6-(lipoyl)lysine <=> [Dihydrolipoyllysine-residue acetyltransferase] S-acetyldihydrolipoyllysine + Thiamin diphosphate (R03270, EC 1.2.4.1). Catalysed by pyruvate dehydrogenase E1 component: BKK79_19170, BKK79_22575.
3. [Dihydrolipoyllysine-residue acetyltransferase] S-acetyldihydrolipoyllysine <=> Acetyl-CoA + Enzyme N6-(dihydrolipoyl)lysine. Acetyl-CoA + Enzyme N6-(dihydrolipoyl)lysine <=> CoA + [Dihydrolipoyllysine-residue acetyltransferase] S-acetyldihydrolipoyllysine (R02569, EC 2.3.1.12). Catalysed by pyruvate dehydrogenase E2 component (dihydrolipoyllysine-residue acetyltransferase): BKK79_19175, BKK79_22410, BKK79_25980.
  Alternative to steps 1-3: Pyruvate => Acetyl-CoA. Pyruvate + CoA + NAD+ <=> Acetyl-CoA + CO2 + NADH + H+ (R00209, EC 1.2.1.104). Catalysed by pyruvate dehydrogenase E1 component: BKK79_19170, BKK79_22575; dihydrolipoyl dehydrogenase: BKK79_18450, BKK79_19185, BKK79_22415, BKK79_35125; pyruvate dehydrogenase E2 component (dihydrolipoyllysine-residue acetyltransferase): BKK79_19175, BKK79_22410, BKK79_25980.
4. Enzyme N6-(dihydrolipoyl)lysine <=> Enzyme N6-(lipoyl)lysine. Enzyme N6-(dihydrolipoyl)lysine + NAD+ <=> Enzyme N6-(lipoyl)lysine + NADH + H+ (R07618, EC 1.8.1.4). Catalysed by dihydrolipoyl dehydrogenase: BKK79_18450, BKK79_19185, BKK79_22415, BKK79_35125.

## Phosphate acetyltransferase-acetate kinase pathway, acetyl-CoA => acetate (module M00579, complete in this genome)
1. Acetyl-CoA <=> Acetyl phosphate. Acetyl-CoA + Orthophosphate <=> CoA + Acetyl phosphate (R00230, EC 2.3.1.8). Catalysed by phosphate acetyltransferase: BKK79_07145, BKK79_21820.
2. Acetyl phosphate <=> Acetate. ATP + Acetate <=> ADP + Acetyl phosphate (R00315, EC 2.7.2.1). Catalysed by acetate kinase: BKK79_07150.

## CAM (Crassulacean acid metabolism), dark (module M00168, complete in this genome)
1. Phosphoenolpyruvate + CO2 => Oxaloacetate. Orthophosphate + Oxaloacetate <=> H2O + Phosphoenolpyruvate + CO2 (R00345, EC 4.1.1.31). Catalysed by phosphoenolpyruvate carboxylase: BKK79_15215.
2. Oxaloacetate <=> (S)-Malate. (S)-Malate + NAD+ <=> Oxaloacetate + NADH + H+ (R00342, EC 1.1.1.37). Catalysed by malate dehydrogenase: BKK79_17045.

## Further reactions
  (S)-Malate <=> Pyruvate + CO2. (S)-Malate + NADP+ <=> Pyruvate + CO2 + NADPH + H+ (R00216, EC 1.1.1.40). Catalysed by malate dehydrogenase (oxaloacetate-decarboxylating)(NADP+): BKK79_05165, BKK79_10975, BKK79_13895.
  Pyruvate <=> Phosphoenolpyruvate. ATP + Pyruvate + H2O <=> AMP + Phosphoenolpyruvate + Orthophosphate (R00199, EC 2.7.9.2). Catalysed by pyruvate, water dikinase: BKK79_03005.
  Phosphoenolpyruvate => Pyruvate. ATP + Pyruvate <=> ADP + Phosphoenolpyruvate (R00200, EC 2.7.1.40). Catalysed by pyruvate kinase: BKK79_07500, BKK79_11755.
  Acetyl phosphate => Acetate. Acetyl phosphate + H2O <=> Acetate + Orthophosphate (R00317, EC 3.6.1.7). Catalysed by acylphosphatase: BKK79_13205.
  Acetate <=> Acetyl-CoA. ATP + Acetate + CoA <=> ADP + Acetyl-CoA + Orthophosphate (R00229, EC 6.2.1.13). Catalysed by acetate---CoA ligase (ADP-forming): BKK79_07065, BKK79_21190, BKK79_21230, BKK79_28735, BKK79_32445.
  Acetate <=> Acetyl adenylate. ATP + Acetate <=> Diphosphate + Acetyl adenylate (R00316, EC 6.2.1.1). Catalysed by acetyl-CoA synthetase: BKK79_04040, BKK79_17545, BKK79_28020, BKK79_31040.
  Acetyl adenylate <=> Acetyl-CoA. Acetyl adenylate + CoA <=> AMP + Acetyl-CoA (R00236, EC 6.2.1.1). Catalysed by acetyl-CoA synthetase: BKK79_04040, BKK79_17545, BKK79_28020, BKK79_31040.
  Acetyl-CoA => Acetoacetyl-CoA. 2 Acetyl-CoA <=> CoA + Acetoacetyl-CoA (R00238, EC 2.3.1.9). Catalysed by acetyl-CoA C-acetyltransferase: BKK79_02720, BKK79_09700, BKK79_19440, BKK79_19480, BKK79_24915, BKK79_32465, BKK79_35040.
  Acetyl-CoA => (S)-Malate. (S)-Malate + CoA <=> Acetyl-CoA + H2O + Glyoxylate (R00472, EC 2.3.3.9). Catalysed by malate synthase: BKK79_18915.
  Pyruvate => Oxaloacetate. ATP + Pyruvate + HCO3- <=> ADP + Orthophosphate + Oxaloacetate (R00344, EC 6.4.1.1). Catalysed by pyruvate carboxylase: BKK79_35025.
  Acetate <=> Acetyl-CoA. Succinyl-CoA + Acetate <=> Acetyl-CoA + Succinate (R10343, EC 2.8.3.18). Catalysed by succinyl-CoA:acetate CoA-transferase: BKK79_19075.
  Acetyl-CoA => Malonyl-CoA. ATP + Acetyl-CoA + HCO3- <=> ADP + Orthophosphate + Malonyl-CoA (R00742, EC 6.4.1.2). Catalysed by acetyl-CoA carboxylase, biotin carboxylase subunit: BKK79_13800; acetyl-CoA carboxylase carboxyl transferase subunit alpha: BKK79_03850; acetyl-CoA carboxylase carboxyl transferase subunit beta: BKK79_17165; acetyl-CoA carboxylase biotin carboxyl carrier protein: BKK79_09355, BKK79_13805, BKK79_23275, BKK79_28510; acetyl-CoA/propionyl-CoA/long-chain acyl-CoA carboxylase, biotin carboxylase, biotin carboxyl carrier protein: BKK79_19685.
  Acetyl-CoA <=> Acetate. Acetyl-CoA + Propanoate <=> Acetate + Propanoyl-CoA (R00928, EC 2.8.3.1). Catalysed by propionate CoA-transferase: BKK79_16710, BKK79_21765.
  Acetyl-CoA => alpha-Isopropylmalate. alpha-Isopropylmalate + CoA <=> Acetyl-CoA + 3-Methyl-2-oxobutanoic acid + H2O (R01213, EC 2.3.3.13). Catalysed by 2-isopropylmalate synthase: BKK79_02395, BKK79_04950.
  (R)-Lactate => Pyruvate. (R)-Lactate + 2 Ferricytochrome c <=> Pyruvate + 2 Ferrocytochrome c + 2 H+ (R00197, EC 1.1.2.4). Catalysed by D-lactate dehydrogenase (cytochrome): BKK79_14210.
  Phosphoenolpyruvate => Pyruvate. Nucleoside triphosphate + Pyruvate <=> NDP + Phosphoenolpyruvate (R02320, EC 2.7.1.40). Catalysed by pyruvate kinase: BKK79_07500, BKK79_11755.
  Oxaloacetate <=> Phosphoenolpyruvate. GTP + Oxaloacetate <=> GDP + Phosphoenolpyruvate + CO2 (R00431, EC 4.1.1.32). Catalysed by phosphoenolpyruvate carboxykinase (GTP): BKK79_11175.
  Oxaloacetate <=> Phosphoenolpyruvate. ITP + Oxaloacetate <=> IDP + Phosphoenolpyruvate + CO2 (R00726, EC 4.1.1.32). Catalysed by phosphoenolpyruvate carboxykinase (GTP): BKK79_11175.
  (S)-Malate <=> Fumarate. (S)-Malate <=> Fumarate + H2O (R01082, EC 4.2.1.2). Catalysed by fumarate hydratase, class I: BKK79_17540; fumarate hydratase, class II: BKK79_25145.
  Acetaldehyde <=> Acetyl-CoA. Acetaldehyde + CoA + NAD+ <=> Acetyl-CoA + NADH + H+ (R00228, EC 1.2.1.10). Catalysed by acetaldehyde dehydrogenase: BKK79_07015.
  Acetaldehyde <=> Acetate. Acetaldehyde + NAD+ + H2O <=> Acetate + NADH + H+ (R00710, EC 1.2.1.3). Catalysed by aldehyde dehydrogenase (NAD+): BKK79_02600, BKK79_05990; alcohol / (R,R)-butanediol / aldehyde dehydrogenase: BKK79_35005.
  Acetaldehyde <=> Acetate. Acetaldehyde + NADP+ + H2O <=> Acetate + NADPH + H+ (R00711, EC 1.2.1.-). Catalysed by aldehyde dehydrogenase: BKK79_34010.
  Ethanol <=> Acetaldehyde. Ethanol + NAD+ <=> Acetaldehyde + NADH + H+ (R00754, EC 1.1.1.1). Catalysed by S-(hydroxymethyl)glutathione dehydrogenase / alcohol dehydrogenase: BKK79_15640, BKK79_23760, BKK79_28790, BKK79_31170; alcohol dehydrogenase, propanol-preferring: BKK79_17655, BKK79_21280, BKK79_22090; alcohol / (R,R)-butanediol / aldehyde dehydrogenase: BKK79_35005.
  (R)-S-Lactoylglutathione => (R)-Lactate. (R)-S-Lactoylglutathione + H2O <=> Glutathione + (R)-Lactate (R01736, EC 3.1.2.6). Catalysed by hydroxyacylglutathione hydrolase: BKK79_11885, BKK79_17800.
  (R)-Lactaldehyde <=> Methylglyoxal. (R)-Lactaldehyde + NAD+ <=> Methylglyoxal + NADH + H+ (R02527, EC 1.1.1.79). Catalysed by glyoxylate/hydroxypyruvate reductase: BKK79_09640, BKK79_10320, BKK79_26705.
  (R)-S-Lactoylglutathione <=> Methylglyoxal. (R)-S-Lactoylglutathione <=> Glutathione + Methylglyoxal (R02530, EC 4.4.1.5). Catalysed by lactoylglutathione lyase: BKK79_07970.

## Other genes on the map
  BKK79_29030: alpha-hydroxy-acid oxidizing enzyme [K29125; EC 1.1.5.15]
  BKK79_17260: D-glycerate dehydrogenase [K00090; EC 1.1.1.79, 1.1.1.81, 1.1.1.215]

## Modules complete in this genome
  Phosphate acetyltransferase-acetate kinase pathway, acetyl-CoA => acetate (M00579)
  CAM (Crassulacean acid metabolism), dark (M00168)
  Pyruvate oxidation, pyruvate => acetyl-CoA (M00307)
